Glycolysis / Gluconeogenesis - Treponema pallidum subsp. pertenue CDC2
KEGG pathway tpc00010
Organism: Treponema pallidum subsp. pertenue CDC2 (Prokaryotes > Bacteria > Spirochaetota > Treponema)
Derived from the reference map by orthology, which does not show that the pathway is active here.
Class: Metabolism > Carbohydrate metabolism

Glycolysis (Embden-Meyerhof pathway), glucose => pyruvate (module M00001, partly present):
1) alpha-D-Glucose => alpha-D-Glucose 6-phosphate. ATP + alpha-D-Glucose <=> ADP + alpha-D-Glucose 6-phosphate (R01786, EC 2.7.1.1). Catalysed by hexokinase: TPECDC2_0505.
2) alpha-D-Glucose 6-phosphate <=> D-Fructose 6-phosphate (R13199, EC 5.3.1.9). Catalysed by glucose-6-phosphate isomerase: pgi (TPECDC2_0475).
3) D-Fructose 6-phosphate => D-Fructose 1,6-bisphosphate. ATP + D-Fructose 6-phosphate <=> ADP + D-Fructose 1,6-bisphosphate (R00756, EC 2.7.1.11). Catalysed by 6-phosphofructokinase 1: pfk (TPECDC2_0108).
4) D-Fructose 1,6-bisphosphate <=> Glycerone phosphate + D-Glyceraldehyde 3-phosphate (R01068, EC 4.1.2.13). Catalysed by fructose-bisphosphate aldolase, class II: fbaB (TPECDC2_0662).
5) Glycerone phosphate <=> D-Glyceraldehyde 3-phosphate. D-Glyceraldehyde 3-phosphate <=> Glycerone phosphate (R01015, EC 5.3.1.1). Catalysed by triosephosphate isomerase (TIM): tpiA (TPECDC2_0537).
6) D-Glyceraldehyde 3-phosphate <=> 3-Phospho-D-glyceroyl phosphate. D-Glyceraldehyde 3-phosphate + Orthophosphate + NAD+ <=> 3-Phospho-D-glyceroyl phosphate + NADH + H+ (R01061, EC 1.2.1.12). Catalysed by glyceraldehyde 3-phosphate dehydrogenase (phosphorylating): gap (TPECDC2_0844).
7) 3-Phospho-D-glyceroyl phosphate <=> 3-Phospho-D-glycerate. ATP + 3-Phospho-D-glycerate <=> ADP + 3-Phospho-D-glyceroyl phosphate (R01512, EC 2.7.2.3). Catalysed by phosphoglycerate kinase: pgk (TPECDC2_0538).
8) 3-Phospho-D-glycerate <=> 2-Phospho-D-glycerate. 2-Phospho-D-glycerate <=> 3-Phospho-D-glycerate (R01518, EC 5.4.2.11). Catalysed by 2,3-bisphosphoglycerate-dependent phosphoglycerate mutase: TPECDC2_0168.
9) 2-Phospho-D-glycerate <=> Phosphoenolpyruvate. 2-Phospho-D-glycerate <=> Phosphoenolpyruvate + H2O (R00658, EC 4.2.1.11). Catalysed by enolase 1/2/3: eno (TPECDC2_0817).
10) Phosphoenolpyruvate => Pyruvate. Reaction R00200. No gene is listed for this step.

Gluconeogenesis, oxaloacetate => fructose-6P (module M00003, partly present):
1) Oxaloacetate => Phosphoenolpyruvate. GTP + Oxaloacetate <=> GDP + Phosphoenolpyruvate + CO2 (R00431, EC 4.1.1.32). Catalysed by phosphoenolpyruvate carboxykinase (GTP): pckG (TPECDC2_0122). Alternatively: ITP + Oxaloacetate <=> IDP + Phosphoenolpyruvate + CO2 (R00726, EC 4.1.1.32). Catalysed by phosphoenolpyruvate carboxykinase (GTP): pckG.
2) Phosphoenolpyruvate <=> 2-Phospho-D-glycerate. Reaction R00658 (eno), as in step 9 of module M00001.
3) 2-Phospho-D-glycerate <=> 3-Phospho-D-glycerate. Reaction R01518 (TPECDC2_0168), as in step 8 of module M00001.
4) 3-Phospho-D-glycerate <=> 3-Phospho-D-glyceroyl phosphate. Reaction R01512 (pgk), as in step 7 of module M00001.
5) 3-Phospho-D-glyceroyl phosphate <=> D-Glyceraldehyde 3-phosphate. Reaction R01061 (gap), as in step 6 of module M00001.
6) D-Glyceraldehyde 3-phosphate <=> Glycerone phosphate. Reaction R01015 (tpiA), as in step 5 of module M00001.
7) Glycerone phosphate + D-Glyceraldehyde 3-phosphate <=> D-Fructose 1,6-bisphosphate. Reaction R01068 (fbaB), as in step 4 of module M00001.
8) D-Fructose 1,6-bisphosphate => D-Fructose 6-phosphate. Reaction R00762. No gene is listed for this step.

Further reactions:
- Pyruvate <=> Acetyl-CoA. 2 Reduced ferredoxin + Acetyl-CoA + CO2 + 2 H+ <=> 2 Oxidized ferredoxin + Pyruvate + CoA (R01196, EC 1.2.7.1). Catalysed by pyruvate-ferredoxin/flavodoxin oxidoreductase: TPECDC2_0939.
- beta-D-Glucose => beta-D-Glucose 6-phosphate. ATP + beta-D-Glucose <=> ADP + beta-D-Glucose 6-phosphate (R01600, EC 2.7.1.1). Catalysed by hexokinase: TPECDC2_0505.
- alpha-D-Glucose 6-phosphate <=> beta-D-Glucose 6-phosphate (R02739, EC 5.3.1.9). Catalysed by glucose-6-phosphate isomerase: pgi.
- alpha-D-Glucose 6-phosphate <=> beta-D-Fructose 6-phosphate (R02740, EC 5.3.1.9). Catalysed by glucose-6-phosphate isomerase: pgi.
- D-Fructose 6-phosphate <=> D-Fructose 1,6-bisphosphate. Diphosphate + D-Fructose 6-phosphate <=> Orthophosphate + D-Fructose 1,6-bisphosphate (R00764, EC 2.7.1.90). Catalysed by diphosphate-dependent phosphofructokinase: pfp (TPECDC2_0542).
- Pyruvate <=> Phosphoenolpyruvate. ATP + Pyruvate + Orthophosphate <=> AMP + Phosphoenolpyruvate + Diphosphate (R00206, EC 2.7.9.1). Catalysed by pyruvate, orthophosphate dikinase: ppdK (TPECDC2_0746).
- D-Glucose 1-phosphate <=> alpha-D-Glucose 6-phosphate (R00959, EC 5.4.2.2). Catalysed by phosphoglucomutase: TPECDC2_0642.

Modules complete in this genome:
- Pyruvate oxidation, pyruvate => acetyl-CoA (M00307)
